Organism: Homo sapiens
Category: Metabolic

## Summary
A triglyceride (TG, triacylglycerol, TAG, or triacylglyceride) is an ester derived from glycerol and three fatty acids. Triglycerides are the main constituents of body fat in humans and other animals, as well as vegetable fat. They are also present in the blood to enable the bidirectional transference of adipose fat and blood glucose from the liver, and are a major component of human skin oils. (Wikipedia) De novo biosynthesis of triglycerides is also known as the phosphatidic acid pathway, and it is mainly associated with the liver and adipose tissue. All membrane-localized enzymes are coloured dark green in the image. First, dihydroxyacetone phosphate (or glycerone phosphate) from glycolysis is used by the cytosolic enzyme glycerol-3-phosphate dehydrogenase [NAD(+)] to synthesize sn-glycerol 3-phosphate. Second, the mitochondrial outer membrane enzyme glycerol-3-phosphate acyltransferase esterifies an acyl-group to the sn-1 position of sn-glycerol 3-phosphate to form 1-acyl-sn-glycerol 3-phosphate (lysophosphatidic acid or LPA). The next three steps are localized to the endoplasmic reticulum membrane. The enzyme 1-acyl-sn-glycerol-3-phosphate acyltransferase converts LPA into phosphatidic acid (1,2-diacyl-sn-glycerol 3-phosphate) by esterifying an acyl-group to the sn-2 position of the glycerol backbone. Next, magnesium-dependent phosphatidate phosphatase catalyzes the conversion of phosphatidic acid into diacylglycerol. Last, the enzyme diacylglycerol O-acyltransferase synthesizes triacylglycerol from diacylglycerol and a fatty acyl-CoA.

## Reactions and transport
1. NADH + Dihydroxyacetone phosphate + Hydrogen Ion => NAD + Glycerol 3-phosphate; enzyme: Glycerol-3-phosphate dehydrogenase [NAD(+)], cytoplasmic (GPD1)
2. Anteisoheneicosanoyl-CoA + Glycerol 3-phosphate => Coenzyme A + LPA(a-21:0/0:0); enzyme: Glycerol-3-phosphate acyltransferase 1, mitochondrial (GPAM)
3. Isopentadecanoyl-CoA + LPA(a-21:0/0:0) => Coenzyme A + PA(a-21:0/i-15:0); enzyme: 1-acyl-sn-glycerol-3-phosphate acyltransferase alpha (AGPAT1)
4. PA(a-21:0/i-15:0) + Water => DG(a-21:0/i-15:0/0:0) + Phosphate; enzyme: Phosphatidate phosphatase LPIN1 (LPIN1)
5. Anteisoheptadecanoyl-CoA + DG(a-21:0/i-15:0/0:0) => Coenzyme A + TG(a-21:0/i-15:0/a-17:0); enzyme: Diacylglycerol O-acyltransferase 1 (DGAT1)

## Linked pathways
Glycolysis via Dihydroxyacetone phosphate

## Proteins
Glycerol-3-phosphate acyltransferase 1, mitochondrial (GPAM, Q9HCL2); Glycerol-3-phosphate dehydrogenase [NAD(+)], cytoplasmic (GPD1, P21695); 1-acyl-sn-glycerol-3-phosphate acyltransferase alpha (AGPAT1, Q99943); Diacylglycerol O-acyltransferase 1 (DGAT1, O75907); Phosphatidate phosphatase LPIN1 (LPIN1, Q14693)

## Metabolites
Anteisoheneicosanoyl-CoA; Anteisoheptadecanoyl-CoA; Coenzyme A; DG(a-21:0/i-15:0/0:0); Dihydroxyacetone phosphate; Glycerol 3-phosphate; Hydrogen Ion; Isopentadecanoyl-CoA; LPA(a-21:0/0:0); NAD; NADH; PA(a-21:0/i-15:0); Phosphate; TG(a-21:0/i-15:0/a-17:0); Water

## References
PMID 18238778, PMID 21873652, PMID 16214399, PMID 8944226, PMID 24549054, PMID 7772607, PMID 14702039, PMID 17974005

Pathway: De Novo Triacylglycerol Biosynthesis TG(a-21:0/i-15:0/a-17:0) (SMP0038489, PW039393)